One subsystem of AGORA2 Arcobacter butzleri RM4018, a genome-scale metabolic model of Arcobacter butzleri RM4018, version 2.01: 47 reactions and 26 genes.

- AMP + ATP <-> 2 ADP in the cytosol. Adenylate Kinase (EC 2.7.4.3), encoded by 367737.6.768_17.peg or 367737.6.769_17.peg.
- AMP + GTP <-> ADP + GDP in the cytosol. Adentylate Kinase (GTP) (EC 2.7.4.10, 2.7.4.4), encoded by 367737.6.768_17.peg or 367737.6.769_17.peg.
- ATP -> 3,5-cyclic AMP(1-) + Diphosphate in the cytosol. Adenylate Cyclase (EC 4.6.1.1), encoded by g.1095.peg.2167 or g.1095.peg.2167.
- Adenosine + ATP -> ADP + AMP + proton in the cytosol. Adenosine Kinase (EC 2.7.1.20, 2.7.1.74), encoded by g.1095.peg.993.
- ADPribose + Water -> AMP + 2 proton + alpha-D-Ribose 5-phosphate in the cytosol. ADPribose Diphosphatase (EC 3.6.1.13), encoded by g.1095.peg.2091.
- L-aspartate + GTP + IMP -> N6-(1,2-Dicarboxyethyl)-AMP + GDP + 2 proton + hydrogenphosphate in the cytosol. Adenylosuccinate Synthase (EC 6.3.4.4), encoded by 367737.6.132.peg.
- Water + adenosine 3,5-bismonophosphate(4-) -> AMP + hydrogenphosphate in the cytosol. 3, 5-Bisphosphate Nucleotidase (EC 3.1.3.7, 3.1.3.97), no gene assigned.
- ATP + dGMP <-> ADP + dGDP in the cytosol. Deoxyguanylate Kinase (dGMP:ATP) (EC 2.7.4.12, 2.7.4.13, 2.7.4.8), encoded by g.1095.peg.1078 or g.1095.peg.1078.
- AMP + dGTP <-> ADP + dGDP in the cytosol. adenylate kinase (dGTP), encoded by 367737.6.768_17.peg or 367737.6.769_17.peg.
- ATP + dGDP <-> ADP + dGTP in the cytosol. Nucleoside-Diphosphate Kinase (ATP:dGDP) (EC 2.7.4.6), encoded by g.1095.peg.1711.
- dGTP + Water -> Deoxyguanosine + triphosphate(5-) in the cytosol. Nucleoside triphosphate tripolyhydrolase (EC 3.1.5.1), encoded by g.1095.peg.944 or g.1095.peg.170.
- AMP + triphosphate(5-) <-> ADP + Diphosphate in the cytosol. adenylate kinase (Inorganic triphosphate) (EC 2.7.4.3), encoded by g.1095.peg.2250 or g.1095.peg.2133.
- Water + IMP + Nicotinamide adenine dinucleotide -> proton + Nicotinamide adenine dinucleotide - reduced + Xanthosine 5-phosphate in the cytosol. IMP Dehydrogenase (EC 1.1.1.205), encoded by 367737.6.907_19.peg.
- ATP + L-glutamine + Water + Xanthosine 5-phosphate -> AMP + L-glutamate + GMP + 2 proton + Diphosphate in the cytosol. GMP Synthase (EC 6.3.5.2), encoded by 367737.6.1010_17.peg.
- ATP + GMP <-> ADP + GDP in the cytosol. Guanylate Kinase (GMP:ATP) (EC 2.7.4.8), encoded by g.1095.peg.1078 or g.1095.peg.1078.
- dATP + GMP <-> dADP + GDP in the cytosol. guanylate kinase (GMPdATP) (EC 2.7.4.8), encoded by g.1095.peg.1078.
- AMP + dATP <-> ADP + dADP in the cytosol. adenylate kinase (dATP), encoded by 367737.6.768_17.peg or 367737.6.769_17.peg.
- ATP + dADP <-> ADP + dATP in the cytosol. Nucleoside-Diphosphate Kinase (ATP:dADP) (EC 2.7.4.6), encoded by g.1095.peg.1711.
- ATP + dAMP(2-) <-> ADP + dADP in the cytosol. ATP:AMP Phosphotransferase Ec:2.7.4.11, encoded by g.1095.peg.2250 or g.1095.peg.2133.
- ATP + GDP <-> ADP + GTP in the cytosol. Nucleoside-Diphosphate Kinase (ATP:GDP) (EC 2.7.4.6), encoded by g.1095.peg.1711.
- ATP + UDP <-> ADP + UTP in the cytosol. Nucleoside-Diphosphate Kinase (ATP:UDP) (EC 2.7.4.6), encoded by 367737.6.284_16.peg.
- ATP + Ammonium + UTP -> ADP + CTP + 2 proton + hydrogenphosphate in the cytosol. CTP Synthase (NH3) (EC 6.3.4.2), encoded by g.1095.peg.1896 or g.1095.peg.864.
- AMP + CTP <-> ADP + CDP in the cytosol. adenylate kinase (CTP), encoded by 367737.6.768_17.peg or 367737.6.769_17.peg.
- ATP + CDP <-> ADP + CTP in the cytosol. Nucleoside-Diphosphate Kinase (ATP:CDP) (EC 2.7.4.6), encoded by g.1095.peg.1711.
- CTP + Reduced thioredoxin -> dCTP + Water + Oxidized thioredoxin in the cytosol. ribonucleoside-triphosphate reductase (CTP) (EC 1.17.4.2), encoded by g.1095.peg.181.
- AMP + dCTP <-> ADP + dCDP in the cytosol. adenylate kinase (dCTP), encoded by 367737.6.768_17.peg or 367737.6.769_17.peg.
- ATP + dCDP <-> ADP + dCTP in the cytosol. Nucleoside-Diphosphate Kinase (ATP:dCDP) (EC 2.7.4.6), encoded by g.1095.peg.1711.
- CDP + Reduced thioredoxin -> dCDP + Water + Oxidized thioredoxin in the cytosol. Ribonucleoside-Diphosphate Reductase (CDP) (EC 1.17.4.1), encoded by g.1095.peg.1925 or g.1095.peg.1061.
- Reduced thioredoxin + UTP -> dUTP + Water + Oxidized thioredoxin in the cytosol. ribonucleoside-triphosphate reductase (UTP) (EC 1.17.4.2), encoded by g.1095.peg.181.
- AMP + dUTP <-> ADP + dUDP in the cytosol. adenylate kinase (dUTP), encoded by 367737.6.768_17.peg or 367737.6.769_17.peg.
- ATP + dUDP <-> ADP + dUTP in the cytosol. Nucleoside-Diphosphate Kinase (ATP:dUDP) (EC 2.7.4.6), encoded by g.1095.peg.1711.
- ATP + dUMP <-> ADP + dUDP in the cytosol. ATP:dUMP Phosphotransferase (EC 3.2.1.18), encoded by g.1095.peg.1078.
- AMP + UTP <-> ADP + UDP in the cytosol. Uridine triphosphate:AMP phosphotransferase (EC 2.7.4.10), encoded by 367737.6.768_17.peg or 367737.6.769_17.peg.
- ATP + IDP(3-) <-> ADP + ITP(3-) in the cytosol. Nucleoside-Diphosphate Kinase (ATP:IDP) (EC 2.7.4.6), encoded by g.1095.peg.1711.
- Water + Guanosine 3,5-bis(diphosphate) -> GDP + Diphosphate in the cytosol. guanosine-3,5-bis(diphosphate) 3-diphosphatase (EC 3.1.7.2), encoded by g.1095.peg.1580.
- ADP + Reduced thioredoxin -> dADP + Water + Oxidized thioredoxin in the cytosol. Ribonucleoside-Diphosphate Reductase (ADP) (EC 1.17.4.1), encoded by g.1095.peg.1925 or g.1095.peg.1061.
- GDP + Reduced thioredoxin -> dGDP + Water + Oxidized thioredoxin in the cytosol. Ribonucleoside-Diphosphate Reductase (GDP) (EC 1.17.4.1), encoded by g.1095.peg.1925 or g.1095.peg.1061.
- Reduced thioredoxin + UDP -> dUDP + Water + Oxidized thioredoxin in the cytosol. Ribonucleoside-Diphosphate Reductase (UDP) (EC 1.17.4.1), encoded by g.1095.peg.1925 or g.1095.peg.1061.
- ATP + Reduced thioredoxin -> dATP + Water + Oxidized thioredoxin in the cytosol. ribonucleoside-triphosphate reductase (ATP) (EC 1.17.4.2), encoded by g.1095.peg.181.
- GTP + Reduced thioredoxin -> dGTP + Water + Oxidized thioredoxin in the cytosol. ribonucleoside-triphosphate reductase (GTP) (EC 1.17.4.2), encoded by g.1095.peg.181.
- ATP + proton + sulfate -> 5-adenylyl sulfate(2-) + Diphosphate in the cytosol. Sulfate Adenylyltransferase (EC 2.7.7.4), encoded by 367737.6.2117_10.peg or 367737.6.2118_9.peg.
- dUMP + 5,10-Methylenetetrahydrofolate -> 7,8-Dihydrofolate + dTMP in the cytosol. Thymidylate Synthase (EC 2.1.1.45), no gene assigned.
- ATP + dTMP -> ADP + dTDP in the cytosol. DTMP Kinase (EC 2.7.4.12, 2.7.4.13, 2.7.4.9), encoded by g.1095.peg.2247.
- AMP + dTTP <-> ADP + dTDP in the cytosol. adenylate kinase (dTTP), encoded by 367737.6.768_17.peg or 367737.6.769_17.peg.
- ATP + dTDP <-> ADP + dTTP in the cytosol. Nucleoside-Diphosphate Kinase (ATP:dTDP) (EC 2.7.4.6), encoded by g.1095.peg.1711.
- ATP + UMP <-> ADP + UDP in the cytosol. UMP Kinase (EC 2.7.4.14, 2.7.4.22, 2.7.4.4), encoded by 367737.4.peg.634.
- Guanosine + Water + proton <-> Ammonium + xanthosine in the cytosol. Guanosine Aminohydrolase (EC 3.5.4.15), encoded by g.1095.peg.699.

Subsystem: Nucleotide interconversion